# Phosphatidylcholine Biosynthesis PC(24:0/20:1(11Z)) (PW132990)

Organism: Mus musculus
Category: Metabolic
Propagated by homology from PW015882

## Reactions among these elements
1. Ethanolamine + Adenosine triphosphate => O-Phosphoethanolamine + Adenosine diphosphate + Hydrogen Ion; catalysed by Choline/ethanolamine kinase (Chka)
2. Cytidine triphosphate + O-Phosphoethanolamine => Pyrophosphate + CDP-ethanolamine; catalysed by Ethanolamine-phosphate cytidylyltransferase (Pcyt2)
3. CDP-ethanolamine + DG(24:0/20:1(11Z)/0:0) => Cytidine monophosphate + PE(24:0/20:1(11Z)); catalysed by Choline/ethanolaminephosphotransferase
4. S-Adenosylmethionine + PE(24:0/20:1(11Z)) => S-Adenosylhomocysteine + PE-NMe(24:0/20:1(11Z)); catalysed by Phosphatidylethanolamine N-methyltransferase
5. PE-NMe(24:0/20:1(11Z)) + S-Adenosylmethionine => PE-NMe2(24:0/20:1(11Z)) + S-Adenosylhomocysteine; catalysed by Phosphatidylethanolamine N-methyltransferase
6. S-Adenosylmethionine + PE-NMe2(24:0/20:1(11Z)) => S-Adenosylhomocysteine + PC(24:0/20:1(11Z)); catalysed by Phosphatidylethanolamine N-methyltransferase
7. Choline + Adenosine triphosphate => Phosphorylcholine + Adenosine diphosphate; catalysed by Choline/ethanolamine kinase (Chka)
8. Phosphorylcholine + Cytidine triphosphate + Hydrogen Ion => CDP-Choline + Pyrophosphate; catalysed by Choline-phosphate cytidylyltransferase (Pcyt1a)
9. CDP-Choline + DG(24:0/20:1(11Z)/0:0) => Cytidine monophosphate + Hydrogen Ion + PC(24:0/20:1(11Z)); catalysed by Choline/ethanolaminephosphotransferase
10. PS(24:0/20:1(11Z)) => PE(24:0/20:1(11Z)) + Carbon dioxide; catalysed by Phosphatidylserine decarboxylase

## Proteins
Ethanolamine-phosphate cytidylyltransferase (Pcyt2, Q922E4); Phosphatidylethanolamine N-methyltransferase (Pemt, Q61907); Phosphatidylethanolamine N-methyltransferase (Pemt, Q8R0I1); Choline-phosphate cytidylyltransferase; Choline/ethanolamine kinase; Choline/EthanolaminePhosphoTransferase

## Genes in the diagram
Chka, Cept1

## Metabolites
Adenosine diphosphate; Adenosine triphosphate; Carbon dioxide; CDP-Choline; CDP-ethanolamine; Choline; Cytidine monophosphate; Cytidine triphosphate; DG(24:0/20:1(11Z)/0:0); Ethanolamine; Hydrogen Ion; O-Phosphoethanolamine; PC(24:0/20:1(11Z)); PE(24:0/20:1(11Z)); PE-NMe(24:0/20:1(11Z)); PE-NMe2(24:0/20:1(11Z)); Phosphorylcholine; PS(24:0/20:1(11Z)); Pyrophosphate; S-Adenosylhomocysteine; S-Adenosylmethionine

## Description
Phosphatidylcholines (PC) are a class of phospholipids that incorporate a phosphocholine headgroup into a diacylglycerol backbone. They are the most abundant phospholipid in eukaryotic cell membranes and has both structural and signalling roles. In eukaryotes, there exist two phosphatidylcholine biosynthesis pathways: the Kennedy pathway and the methylation pathway. The Kennedy pathway begins with the direct phosphorylation of free choline into phosphocholine followed by conversion into CDP-choline and subsequently phosphatidylcholine. It is the major synthesis route in animals. The methylation pathway involves the 3 successive methylations of phosphatidylethanolamine to form phosphatidylcholine. The first reaction of the Kennedy pathway involves the cytosol-localized enzyme choline/ethanolamine kinase catalyzing the conversion of choline into phosphocholine. Second, choline-phosphate cytidylyltransferase, localized to the endoplasmic reticulum membrane, catalyzes the conversion of phosphocholine to CDP-choline. Last, choline/ethanolaminephosphotransferase catalyzes phosphatidylcholine biosynthesis from CDP-choline. It requires either magnesium or manganese ions as cofactors. A parallel Kennedy pathway forms phosphatidylethanolamine from ethanolamine - the only difference being a different enzyme, ethanolamine-phosphate cytidylyltransferase, catalyzing the second step. Phosphatidylethanolamine is also synthesized from phosphatidylserine in the mitochondrial membrane by phosphatidylserine decarboxylase. Phosphatidylethanolamine funnels into the methylation pathway in which phosphatidylethanolamine N-methyltransferase (PEMT) then catalyzes three sequential N-methylation steps to convert phosphatidylethanolamine to phosphatidylcholine. PEMT uses S-adenosyl-L-methionine as a methyl donor.